1496.3072.PATRIC.KEGGprot.bhi (csbl/cdifficile_diet_interactions): Fatty Acid Degradation
Organism: an organism or community that the file does not name
8 reactions and 17 genes.
The model file names no subsystems; reactions are grouped by the subsystem or pathway that their identifiers have in BiGG, VMH, KEGG or MetaCyc, so a group may be only a fragment of its pathway.
Identifiers like cdc:CD196_2758 are KEGG genes, often of other species, which seem to stand in for this genome's matching genes.

- 2 Acetyl-CoA <=> Acetoacetyl-CoA + CoA in the cytosol. Acetyl-Coa C-Acyltransferase, Putative / 3-Ketoacyl-Coa Thiolase, Putative (EC 2.3.1.9), encoded by cdc:CD196_2758 or cdc:CD196_2517 or cdf:CD630_10590.
- 1-Alcohol + NAD <=> RCHO + NADH + H+ in the cytosol. primary_alcohol:NAD+ oxidoreductase (EC 1.1.1.1, 1.1.1.71), encoded by pdc:CDIF630_03291 or pfu:PF0075 or cdc:CD196_2753 or toc:Toce_0214 or cdc:CD196_0353.
- H2O + NAD + RCHO <=> Fatty acid + NADH + 2 H+ in the cytosol. Aldehyde:NAD+ oxidoreductase (EC 1.2.1.3, 1.2.1.5), encoded by cdc:CD196_2070.
- FAD + Butyryl-CoA <=> FADH2 + Crotonyl-CoA in the cytosol. Butanoyl-CoA:oxygen 2-oxidoreductase (EC 1.3.3.6, 1.3.8.1, 1.3.99.-), encoded by fnu:FN1424 or acac:EYQ97_00785 or ctc:CTC_01387 or cdc:CD196_0931 or psyt:DSAG12_01122 or nth:Nther_1881.
- Crotonyl-CoA + H2O <=> (S)-3-Hydroxybutyryl-CoA in the cytosol. Probable Enoyl-Coa Hydratase/Isomerase (EC 4.2.1.-, 4.2.1.17, 4.2.1.55), encoded by pdc:CDIF630_00919 or cdc:CD196_0934.
- (2E)-Dodecenoyl-CoA + FADH2 => Lauroyl-CoA + FAD in the cytosol. Lauroyl-CoA:(acceptor) 2,3-oxidoreductase (EC 1.3.3.6, 1.3.99.-, 1.3.99.13), encoded by psyt:DSAG12_01122.
- (2E)-Octenoyl-CoA + FADH2 => Octanoyl-CoA + FAD in the cytosol. Octanoyl-CoA:oxygen 2-oxidoreductase (EC 1.3.3.6, 1.3.99.-, 1.3.99.13), encoded by psyt:DSAG12_01122.
- (2E)-Decenoyl-CoA + FADH2 => Decanoyl-CoA + FAD in the cytosol. Decanoyl-CoA:(acceptor) 2,3-oxidoreductase (EC 1.3.3.6, 1.3.99.-, 1.3.99.13), encoded by psyt:DSAG12_01122.

Genes: cdc:CD196_2758, cdc:CD196_2517, cdf:CD630_10590, pdc:CDIF630_03291, pfu:PF0075, cdc:CD196_2753, toc:Toce_0214, cdc:CD196_0353, pdc:CDIF630_00919, cdc:CD196_0934, cdc:CD196_2070, fnu:FN1424, acac:EYQ97_00785, ctc:CTC_01387, cdc:CD196_0931, psyt:DSAG12_01122, nth:Nther_1881